One subsystem of Path2Models BMID000000141452, a genome-scale metabolic model of Desulfovibrio salexigens (strain ATCC 14822 / DSM 2638 / NCIB 8403 / VKM B-1763): 3 reactions and 8 genes.
The model assigns no subsystems; reactions are grouped by the KEGG pathway of their KEGG reaction, so a group may be only a fragment of its pathway. Arrows are two-way because the pipeline did not curate directions.

1. D-alanine:D-alanine ligase (ADP-forming), EC 6.3.2.4
   H(+) + D-alanyl-D-alanine + ADP + phosphate <=> 2 D-alanine zwitterion + ATP  (intracellular)
   Genes: Desal_0981 or MetaCyc_GHES_996_MONOMER

2. D-Alanine:2-oxoglutarate aminotransferase, EC 2.6.1.21
   pyruvate + D-glutamate <=> D-alanine zwitterion + 2-oxoglutarate  (intracellular)
   Genes: Desal_1397

3. alanine racemase, EC 5.1.1.1
   D-alanine zwitterion <=> L-alanine zwitterion  (intracellular)
   Genes: Desal_0616 or Desal_3305 or MetaCyc_GHES_3918_MONOMER or MetaCyc_GHES_624_MONOMER or MetaCyc_GHES_3401_MONOMER

Subsystem: D-Alanine metabolism